One subsystem of AGORA2 Salmonella enterica subsp enterica serovar Tennessee str CDC07 0191, a genome-scale metabolic model of Salmonella enterica subsp enterica serovar Tennessee str CDC07 0191, version 2.01: 9 reactions and 12 genes.

reaction | equation | compartment | EC | gene rule | PMID
Acetyl Coenzyme A C-Acetyltransferase | 2 Acetyl-CoA <=> Acetoacetyl-CoA + CoA | cytosol | 2.3.1.9 | (Z027_RS0107760 or Z027_RS0123230) or (Z027_RS0123230 or Z027_RS0107760 or Z027_RS0104795) | -
anthranilate synthase | chorismate + L-glutamine => anthranilate + L-glutamate + H+ + Pyruvate | cytosol | 4.1.3.27 | 573395.3.2521_2_5.peg or 573395.3.2522_1.peg | -
anthranilate phosphoribosyltransferase | anthranilate + 5-Phospho-alpha-D-ribose 1-diphosphate => Diphosphate + N-(5-Phospho-D-ribosyl)anthranilate | cytosol | 2.4.2.18 | 573395.3.2521_2_5.peg | -
phosphoribosylanthranilate isomerase | N-(5-Phospho-D-ribosyl)anthranilate <=> 1-(2-Carboxyphenylamino)-1-deoxy-D-ribulose 5-phosphate | cytosol | 5.3.1.24 | 573395.3.2520_9_6.peg | -
indole-3-glycerol-phosphate synthase | 1-(2-Carboxyphenylamino)-1-deoxy-D-ribulose 5-phosphate + H+ => C-(3-Indolyl)-glycerol 3-phosphate + CO2 + H2O | cytosol | 4.1.1.48 | 573395.3.2520_9_6.peg | -
tryptophan synthase (indoleglycerol phosphate) | C-(3-Indolyl)-glycerol 3-phosphate + L-serine => Glyceraldehyde 3-phosphate + H2O + L-tryptophan | cytosol | 4.2.1.20 | 573395.3.2518_10.peg or 573395.3.2519_11.peg | -
(1S,2R)-1-C-(indol-3-yl)glycerol 3-phosphate | C-(3-Indolyl)-glycerol 3-phosphate <=> Glyceraldehyde 3-phosphate + Indole | cytosol | 4.2.1.20 | Z027_RS0111505 and Z027_RS0111510 | -
tryptophan synthase (indole) | Indole + L-serine => H2O + L-tryptophan | cytosol | 4.2.1.122, 4.2.1.20 | Z027_RS0111510 and Z027_RS0111505 | -
anthranilate synthase 2 | chorismate + Ammonium => anthranilate + H2O + H+ + Pyruvate | cytosol | 4.1.3.27 | Z027_RS0111525 and Z027_RS0111520 | -

Genes: Z027_RS0107760, Z027_RS0123230, Z027_RS0104795, 573395.3.2521_2_5.peg, 573395.3.2522_1.peg, Z027_RS0111525, Z027_RS0111520, 573395.3.2520_9_6.peg, 573395.3.2518_10.peg, 573395.3.2519_11.peg, Z027_RS0111510, Z027_RS0111505

Subsystem: Tryptophan metabolism